One subsystem of AGORA2 Escherichia coli KTE47, a genome-scale metabolic model of Escherichia coli KTE47, version 2.01: 4 reactions and 9 genes.

1. geranyl-diphosphate diphosphate-lyase [(3R)-linalool-forming]
   Geranyl diphosphate + H2O <=> (3R)-Linalool + Diphosphate  (cytosol)
   Genes: A1S3_RS16095 or WP_001295939.1

2. geranial:NAD+ oxidoreductase
   H2O + NAD+ + trans-Citral <=> Geranic acid + 2 H+ + NADH  (cytosol)
   Genes: WP_001553553.1 or A1S3_RS03555 or WP_001289165.1

3. 3-hydroxy-5-methylhex-4-enoyl-CoA:NAD+ oxidoreductase
   3-Hydroxy-5-methylhex-4-enoyl-CoA + NAD+ <=> 5-Methyl-3-oxo-4-hexenoyl-CoA + H+ + NADH  (cytosol)
   Genes: A1S3_RS09035 or A1S3_RS01455

4. 3-hydroxy-3-(4-methylpent-3-en-1-yl)glutaryl-CoA acetate-lyase
   3-Hydroxy-3-(4-methylpent-3-en-1-yl)glutaryl-CoA <=> 7-Methyl-3-oxo-6-octenoyl-CoA + Acetate  (cytosol)
   Genes: WP_000224714.1 or A1S3_RS04715

Genes: A1S3_RS16095, WP_001295939.1, WP_001553553.1, A1S3_RS03555, WP_001289165.1, A1S3_RS09035, A1S3_RS01455, WP_000224714.1, A1S3_RS04715

Subsystem: Geraniol degradation